Model Exported from COBRA Toolbox (Ampholyt/ppa-yli-comparison): Exchange
Organism: Yarrowia lipolytica CLIB122
151 reactions and 1 gene.

1. raffinose invertase (4042)
   raffinose => D-fructose + melibiose  (cytoplasm)
   Genes: YALI0F05192g

Boundary reactions, cytoplasm, leaves the system: (1-3)-beta-D-glucan; (R)-lactate; (R)-mevalonate; (S)-lactate; 2-isopropylmalate; carbon dioxide; citrate; L-glycine; L-alanine; L-arabinitol; L-asparagine; L-aspartate; L-glutamate; L-lysine; L-serine; L-threonine; myo-inositol; palmitate; stearate; succinate; urea.

Boundary reactions, cytoplasm, closed by default: (R)-carnitine; (R)-pantothenate; (R,R)-2,3-butanediol; (S)-malate; 1-(sn-glycero-3-phospho)-1D-myo-inositol; 1-acylglycerophosphocholine; 2'-deoxyadenosine; 2'-deoxyguanosine; 2'-deoxyinosine; 2'-deoxyuridine; 2-oxoglutarate; 4-aminobenzoate; 5-aminolevulinate; 5-formyltetrahydrofolic acid; 7,8-diaminononanoate; 8-amino-7-oxononanoate; 9H-xanthine; acetaldehyde; acetate; adenine; adenosine 3',5'-bismonophosphate; adenosine; allantoate; allantoin; trehalose; alpha-D-glucosamine 6-phosphate; bicarbonate; biotin; choline; cytidine; cytosine; D-arabinose; D-fructose; D-galactose; D-galacturonate; D-glucitol; D-mannose; D-ribose; D-xylose; decanoate; deoxycytidine; dTTP; episterol; ergosterol; ethanol; ethanolamine; fecosterol; FMN; folate; formate; fumarate; gamma-aminobutyrate; glutathione disulfide; glutathione; glycerol; glycolaldehyde; glyoxylate; guanine; guanosine; hexadecanal; hypoxanthine; inosine; iron; isoamyl acetate; isoamylol; L-arabinose; L-arginine; L-cysteine; L-glucitol; L-glutamine; L-histidine; L-homoserine; L-isoleucine; L-leucine; L-methionine; L-phenylalanine; L-proline; L-sorbose; L-tryptophan; L-tyrosine; L-valine; lanosterol; laurate; maltose; nicotinate; NMN; octanoate; ornithine; oxaloacetate; palmitoleate; pectin; potassium_K.H; putrescine; pyridoxine; pyruvate; riboflavin; S-adenosyl-L-methionine; S-methyl-L-methionine; sn-glycero-3-phosphocholine; sodium_Na.H; spermidine; spermine; sucrose; sulphite; taurine; TDP; thiamine; TMP; thymidine; uracil; uridine; xanthosine; xylitol; zymosterol; 14-demethyllanosterol; ergosta-5,7,22,24(28)-tetraen-3beta-ol; butyrate; hexanoate; oleate; myristate; raffinose; melibiose.

Boundary reactions, cytoplasm, both ways: ammonium; H+_p+1; oxygen; phosphate; sulphate; H2O.

Boundary reactions, cytoplasm, enters the system: D-glucose.